# Cardiolipin Biosynthesis CL(8:0/13:0/15:0/16:0) (SMP0305464)

Organism: Mus musculus
Category: Metabolite Pathway / Metabolic

## Description
Cardiolipin (CL) is an important component of the inner mitochondrial membrane where it constitutes about 20% of the total lipid composition. It is essential for the optimal function of numerous enzymes that are involved in mitochondrial energy metabolism (Wikipedia). Cardiolipin biosynthesis occurs mainly in the mitochondria, but there also exists an alternative synthesis route for CDP-diacylglycerol that takes place in the endoplasmic reticulum. This second route may supplement this pathway. All membrane-localized enzymes are coloured dark green in the image. First, dihydroxyacetone phosphate (or glycerone phosphate) from glycolysis is used by the cytosolic enzyme glycerol-3-phosphate dehydrogenase [NAD(+)] to synthesize sn-glycerol 3-phosphate. Second, the mitochondrial outer membrane enzyme glycerol-3-phosphate acyltransferase esterifies an acyl-group to the sn-1 position of sn-glycerol 3-phosphate to form 1-acyl-sn-glycerol 3-phosphate (lysophosphatidic acid or LPA). Third, the enzyme 1-acyl-sn-glycerol-3-phosphate acyltransferase converts LPA into phosphatidic acid (PA or 1,2-diacyl-sn-glycerol 3-phosphate) by esterifying an acyl-group to the sn-2 position of the glycerol backbone. PA is then transferred to the inner mitochondrial membrane to continue cardiolipin synthesis. Fourth, magnesium-dependent phosphatidate cytidylyltransferase catalyzes the conversion of PA into CDP-diacylglycerol. Fifth, CDP-diacylglycerol--glycerol-3-phosphate 3-phosphatidyltransferase synthesizes phosphatidylglycerophosphate (PGP). Sixth, phosphatidylglycerophosphatase and protein-tyrosine phosphatase dephosphorylates PGP to form phosphatidylglycerol (PG). Last, cardiolipin synthase catalyzes the synthesis of cardiolipin by transferring a phosphatidyl group from a second CDP-diacylglycerol to PG. It requires a divalent metal cation cofactor.

## Proteins
Glycerol-3-phosphate dehydrogenase [NAD(+)], cytoplasmic (Gpd1, P13707); Glycerol-3-phosphate dehydrogenase [NAD(+)], cytoplasmic (Gpd1, Q5DTS5); 1-Acyl-sn-glycerol-3-phosphate acyltransferase epsilon (Agpat5, Q9D1E8); 1-acyl-sn-glycerol-3-phosphate acyltransferase epsilon (Agpat5, Q8CGN6); Phosphatidate cytidylyltransferase 2 (Cds2, Q99L43); Phosphatidate cytidylyltransferase 2 (Cds2, Q6NSU1); CDP-diacylglycerol--glycerol-3-phosphate 3-phosphatidyltransferase, mitochondrial (Pgs1, Q8BHF7); CDP-diacylglycerol--glycerol-3-phosphate 3-phosphatidyltransferase, mitochondrial (Pgs1, Q8R4R7); Phosphatidylglycerophosphatase and protein-tyrosine phosphatase 1 (Ptpmt1, Q66GT5); Phosphatidylglycerophosphatase and protein-tyrosine phosphatase 1 (Ptpmt1, Q9D622); Glycerol-3-phosphate acyltransferase; Cardiolipin synthase

## Genes in the diagram
Gpam, Crls1

## Metabolites
CDP-DG(15:0/16:0); Coenzyme A; Cytidine monophosphate; Cytidine triphosphate; Dihydroxyacetone phosphate; Glycerol 3-phosphate; Hydrogen Ion; LysoPA(8:0/0:0); NAD; NADH; Octanoyl-CoA; PA(8:0/13:0); PG(16:0/16:0); Phosphate; Pyrophosphate; Tridecanoyl-CoA; Water

## Reactions among these elements
1. Dihydroxyacetone phosphate + NADH => Glycerol 3-phosphate + NAD; enzyme: Glycerol-3-phosphate dehydrogenase [NAD(+)], cytoplasmic (Gpd1)
2. Octanoyl-CoA + Glycerol 3-phosphate => Coenzyme A + LysoPA(8:0/0:0); enzyme: Glycerol-3-phosphate acyltransferase (Gpam)
3. LysoPA(8:0/0:0) + Tridecanoyl-CoA => Coenzyme A + PA(8:0/13:0); enzyme: 1-Acyl-sn-glycerol-3-phosphate acyltransferase epsilon

## References
PMID 3027100, PMID 3755721, PMID 3015943, PMID 1721057, PMID 16682971, PMID 16141072